Escherichia_45 (cgj-tang/MAMBO_MCMC_run): Exchange and demand reactions
Organism: Escherichia coli O55:H7 str. CB9615
154 reactions.

Boundary reactions, extracellular_0, both ways: H+; Adenosine; Fumarate; Galactose; Succinate; L-methionine R-oxide; Pb; Xylose; Glycine; L-alanylglycine; Deoxyuridine; ala-L-Thr-L; PPi; Putrescine; ala-L-glu-L; Salicin; L-Threonine; L-Proline; Na+; Cd2+; Cbl; L-Lysine; Cadaverine; Inosine; GLUM; D-Fructose; Glycerol-3-phosphate; H2O; L-Glutamate; Ubiquinone-8; Ubiquinol-8; Cytidine; Ca2+; Cu2+; L-Leucine; Thymidine; D-Mannitol; Cys-Gly; GLCN; NH3; L-Arginine; Ornithine; Fe2+; Maltose; Nicotinamide ribonucleotide; Glycerol; Gly-Met; Phosphate; GABA; D-glucose-6-phosphate; L-Methionine; Deoxyadenosine; Zn2+; fe3; Uridine; Palmitate; L-Histidine; ala-L-asp-L; Deoxycytidine; Sucrose; L-Isoleucine; Melibiose; Dulcose; Taurine; 2-keto-3-deoxygluconate; Gly-Phe; D-Serine; Spermidine; L-Serine; PAN; Ferrichrome; D-Methionine; L-Aspartate; N-Acetyl-D-glucosamine; L-Alanine; Gly-Cys; Ursin; Deoxyguanosine; Glucuronate; XAN; Gly-Gln; Allantoin; Phenylpropanoate; Deoxyinosine; L-Arabinose; Amylotriose; Sorbitol; Vitamin B12r; D-Galacturonate; D-Alanine; Cytosine; D-Galactonate; Mg; K+; D-Mannose; Thyminose; L-Lactate; Arsenate; D-Mucic acid; L-Tryptophan; L-Malate; Formate; Gly-Tyr; Sulfate; Myristic acid; D-Glucarate; Mn2+; Co2+; Guanosine; L-Methionine S-oxide; Cl-; 2-Oxoglutarate; Hg2+; Ala-Leu; Aminoethanol; gly-asp-L; D-Glucose; Citrate; TRHL; D-Ribose; HYXN; gly-pro-L; Glycolate; H2S2O3; Maltohexaose; Gly-Leu; Cyanate; L-Tyrosine; O2; Vitamin B12; Choline; gly-glu-L; L-Valine; Ala-Gln; Uracil; Arsenite; L-Glutamine; met-L-ala-L; gly-asn-L; ocdca; LACT; Ala-His; L-Rhamnose; Thiamin; L-Phenylalanine; L-Fucose 1-phosphate; D-mannose-6-phosphate; Carnitine; gamma-butyrobetaine; CO2.

Boundary reactions, extracellular_0, both ways: Heme.

Boundary reactions, cytosol_0, both ways: 4-5-dihydroxy-2-3-pentanedione; glycogen(n-1); Biomass.